Ubiquinone and other terpenoid-quinone biosynthesis in Enterococcus faecium E0333
Subsystem of AGORA2 Enterococcus faecium E0333, a genome-scale metabolic model of Enterococcus faecium E0333, version 2.01. It holds 21 reactions and 2 genes.

1. Hydroxybenzoate octaprenyltransferase (HBZOPT), EC 2.5.1.39
   4-hydroxybenzoate + all-trans-Octaprenyl diphosphate -> 3-Octaprenyl-4-hydroxybenzoate + Diphosphate  (cytosol)

2. Octaprenyl-hydroxybenzoate decarboxylase (OPHBDC), EC 4.1.1.-
   3-Octaprenyl-4-hydroxybenzoate + H+ -> 2-Octaprenylphenol + CO2  (cytosol)
   Genes: 1138884.3.2026_6.peg

3. 2-Octaprenylphenol hydroxylase (anaerobic) (OPHHX3)
   2-Octaprenylphenol + 2 ATP + 3 H2O + NAD+ -> 2-Octaprenyl-6-hydroxyphenol + 2 ADP + 3 H+ + NADH + 2 phosphate  (cytosol)

4. 2-octaprenyl-6-hydroxyphenol methylase (OHPHM), EC 2.1.1.222, 2.1.1.64
   2-Octaprenyl-6-hydroxyphenol + S-Adenosyl-L-methionine -> 2-Octaprenyl-6-methoxyphenol + S-Adenosyl-L-homocysteine + H+  (cytosol)

5. 2-octaprenyl-6-methoxyphenol hydroxylase (anaerobic) (OMPHHX3), EC 1.14.13.-
   2-Octaprenyl-6-methoxyphenol + 2 ATP + 3 H2O + NAD+ -> 2-Octaprenyl-6-methoxy-1,4-benzoquinol + 2 ADP + 3 H+ + NADH + 2 phosphate  (cytosol)

6. 2-Octaprenyl-6-methoxy-benzoquinol methylase (OMBZLM), EC 2.1.1.201
   2-Octaprenyl-6-methoxy-1,4-benzoquinol + S-Adenosyl-L-methionine -> 2-Octaprenyl-3-methyl-6-methoxy- 1,4-benzoquinol + S-Adenosyl-L-homocysteine + H+  (cytosol)

7. 2-Octaprenyl-3-methyl-6-methoxy-1,4-benzoquinol hydroxylase (anaerobic) (OMMBLHX3), EC 1.14.13.-
   2-Octaprenyl-3-methyl-6-methoxy- 1,4-benzoquinol + 2 ATP + 3 H2O + NAD+ -> 2-Octaprenyl-3-methyl-5-hydroxy-6-methoxy-1,4-benzoquinol + 2 ADP + 3 H+ + NADH + 2 phosphate  (cytosol)

8. 3-Dimethylubiquinonol 3-methyltransferase (DMQMT), EC 2.1.1.64
   2-Octaprenyl-3-methyl-5-hydroxy-6-methoxy-1,4-benzoquinol + S-Adenosyl-L-methionine -> S-Adenosyl-L-homocysteine + H+ + Ubiquinol-8  (cytosol)

9. S-adenosylmethione,2-demthylmenaquinone methyltransferase (menaquinone 7) (AMMQT72)
   S-Adenosyl-L-homocysteine + Menaquinol 7 + NADP+ -> 2-Demethylmenaquinone 7 + S-Adenosyl-L-methionine + NADPH  (cytosol)

10. 1,4-dihydroxy-2-naphthoate polyprenyltransferase (DHNAOT7), EC 2.5.1.74
   2-Demethylmenaquinone 7 + CO2 + NADH + Diphosphate -> 1,4-Dihydroxy-2-naphthoate + all-trans-Heptaprenyl diphosphate + NAD+  (cytosol)

11. 1,4-dihydroxy-2-naphthoate octaprenyltransferase (DHNAOT)
   1,4-Dihydroxy-2-naphthoate + all-trans-Octaprenyl diphosphate -> 2-Demethylmenaquinone 8 + CO2 + H+ + Diphosphate  (cytosol)
   Genes: 1138884.3.2339.peg

12. S-adenosylmethione:2-demthylmenaquinone methyltransferase (menaquinone 8) (AMMQT8r)
   2-Demethylmenaquinone 8 + S-Adenosyl-L-methionine <-> S-Adenosyl-L-homocysteine + H+ + Menaquinone 8  (cytosol)

13. 1,4-dihydroxy-2-naphthoate octaprenyltransferase (DHNAOT4), EC 2.5.1.74
   1,4-Dihydroxy-2-naphthoate + H+ + all-trans-Octaprenyl diphosphate -> 2-Demethylmenaquinol 8 + CO2 + Diphosphate  (cytosol)

14. S-adenosylmethione:2-demthylmenaquinole methyltransferase (menaquinone 8) (AMMQLT8), EC 2.1.1.163
   2-Demethylmenaquinol 8 + S-Adenosyl-L-methionine -> S-Adenosyl-L-homocysteine + H+ + Menaquinol 8  (cytosol)

15. isochorismate synthase (ICHORS), EC 5.4.99.6
   chorismate <-> Isochorismate  (cytosol)

16. 2 succinyl 6 hydroxy 2 4 cyclohexadiene 1 carboxylate synthase (2S6HCC), EC 4.2.99.20, 2.2.1.9
   2-Oxoglutarate + H+ + Isochorismate <-> 2-Succinyl-6-hydroxy-2,4-cyclohexadiene-1-carboxylate + CO2 + Pyruvate  (cytosol)

17. O-succinylbenzoate-CoA synthase (SUCBZS), EC 4.2.1.-
   2-Succinyl-6-hydroxy-2,4-cyclohexadiene-1-carboxylate -> H2O + o-Succinylbenzoate  (cytosol)

18. o-succinylbenzoate-CoA ligase (SUCBZL), EC 6.2.1.26
   ATP + CoA + o-Succinylbenzoate -> AMP + Diphosphate + O-Succinylbenzoyl-CoA  (cytosol)

19. 1,4-dihydroxy-2-naphthoyl-CoA synthase (DHNAS)
   H+ + O-Succinylbenzoyl-CoA -> 1,4-Dihydroxy-2-naphthoyl-CoA + H2O  (cytosol)

20. 1,4-dihydroxy-2-naphthoyl-CoA hydrolase (NCOAH)
   1,4-Dihydroxy-2-naphthoyl-CoA + H2O -> CoA + 1,4-Dihydroxy-2-naphthoate + H+  (cytosol)

21. naphthoate synthase (NPHS), EC 4.1.3.36
   O-Succinylbenzoyl-CoA -> CoA + 1,4-Dihydroxy-2-naphthoate  (cytosol)